One subsystem of Gut microbiome atlas model msp_0627, a genome-scale metabolic model of Bifidobacterium breve (metagenomic species pangenome msp_0627): 13 reactions.
The model file names no subsystems; reactions are grouped by the subsystem or pathway that their identifiers have in BiGG, VMH, KEGG or MetaCyc, so a group may be only a fragment of its pathway.

- NADH + CO2 + 2-Oxobutyrate <=> NAD + D-erythro-3-Methylmalate in the cytosol. rxn00735 (EC 1.1.1.85), no gene assigned.
- H2O + Citraconate <=> D-erythro-3-Methylmalate in the cytosol. rxn02751, no gene assigned.
- Pyruvate + L-Valine <=> L-Alanine + 3-Methyl-2-oxobutanoate in the cytosol. L-Valine:pyruvate aminotransferase (EC 2.6.1.66), no gene assigned.
- H2O + Acetyl-CoA + 3-Methyl-2-oxobutanoate => CoA + H+ + 2-Isopropylmalate in the cytosol. 3-Carboxy-3-hydroxy-4-methylpentanoate 3-methyl-2-oxobutanoate-lyase (EC 2.3.3.13, 4.1.3.12), no gene assigned.
- 2-Isopropylmalate <=> H2O + 2-Isopropylmaleate in the cytosol. 2-Isopropylmalate hydro-lyase (EC 4.2.1.33), no gene assigned.
- 3-Isopropylmalate <=> H2O + 2-Isopropylmaleate in the cytosol. 3-Isopropylmalate hydro-lyase (EC 4.2.1.33), no gene assigned.
- D-Citramalate <=> H2O + Citraconate in the cytosol. (R)-2-Methylmalate hydro-lyase (EC 4.2.1.35), no gene assigned.
- NAD + 3-Isopropylmalate <=> NADH + H+ + 2-isopropyl-3-oxosuccinate in the cytosol. 3-Isopropylmalate:NAD+ oxidoreductase (EC 1.1.1.85), no gene assigned.
- NADPH + H+ + 2-Oxo-3-hydroxyisovalerate => NADP + 2,3-Dihydroxy-isovalerate in the cytosol. (R)-2,3-Dihydroxy-3-methylbutanoate:NADP+ oxidoreductase (EC 1.1.1.86), no gene assigned.
- Pyruvate + H+ + 2-Oxobutyrate => CO2 + 2-Aceto-2-hydroxybutanoate in the cytosol. 2-aceto-2-hydroxybutanoate synthase (EC 4.1.3.18), no gene assigned.
- 2-Aceto-2-hydroxybutanoate <=> (R)-3-Hydroxy-3-methyl-2-oxopentanoate in the cytosol. (S)-2-Aceto-2-hydroxybutanoate:NADP+ oxidoreductase (isomerizing) (EC 1.1.1.86, 5.4.99.3), no gene assigned.
- NADPH + H+ + (R)-3-Hydroxy-3-methyl-2-oxopentanoate => NADP + 2,3-Dihydroxy-3-methylvalerate in the cytosol. (R)-2,3-Dihydroxy-3-methylpentanoate:NADP+ oxidoreductase (EC 1.1.1.86), no gene assigned.
- 2,3-Dihydroxy-3-methylvalerate => H2O + 3MOP in the cytosol. (R)-2,3-Dihydroxy-3-methylpentanoate hydro-lyase (EC 4.2.1.9), no gene assigned.

Subsystem: Valine, leucine and isoleucine biosynthesis